Vancomycin resistance - Escherichia coli O157:H7 Sakai (EHEC)
KEGG pathway ecs01502
Organism: Escherichia coli O157:H7 Sakai (EHEC) (Prokaryotes > Bacteria > Enterobacteria > Escherichia)
Projected from a reference pathway through KEGG orthologs, so not all of it need apply to this organism.
Class: Human Diseases > Drug resistance: antimicrobial

## Genes
  ddpX (ECs_2092): D-ala-D-ala dipeptidase [K08641; EC 3.4.13.22]
  ddlB (ECs_0096): D-alanine:D-alanine ligase [K01921; EC 6.3.2.4]
  ddlA (ECs_0431): D-alanine-D-alanine ligase A [K01921; EC 6.3.2.4]
  dadX (ECs_1685): alanine racemase [K01775; EC 5.1.1.1]
  alr (ECs_5035): alanine racemase [K01775; EC 5.1.1.1]
  murF (ECs_0090): UDP-N-acetylmuramoyl-tripeptide:D-alanyl-D-alanine ligase [K01929; EC 6.3.2.10]
  mraY (ECs_0091): phospho-N-acetylmuramoyl-pentapeptide-transferase [K01000; EC 2.7.8.13]
  murG (ECs_0094): N-acetylglucosaminyl transferase [K02563; EC 2.4.1.227]
